One subsystem of KBase model GCF_000025305.1, a genome-scale metabolic model of Acidaminococcus fermentans DSM 20731: 15 reactions and 14 genes.
The model file names no subsystems; reactions are grouped by the subsystem or pathway that their identifiers have in BiGG, VMH, KEGG or MetaCyc, so a group may be only a fragment of its pathway.

- Acetyl-CoA + L-Serine -> CoA + O-Acetyl-L-serine in the cytosol. acetyl-CoA:L-serine O-acetyltransferase (EC 2.3.1.30), encoded by ACFER_RS10970 and cysE [ACFER_RS09195].
- H2S + O-Acetyl-L-serine -> Acetate + L-Cysteine in the cytosol. O3-acetyl-L-serine:hydrogen-sulfide 2-amino-2-carboxyethyltransferase (EC 2.5.1.47, 2.5.1.65), encoded by cysK [ACFER_RS09200].
- L-Cysteine + O-Acetyl-L-homoserine <-> Acetate + H+ + Cystathionine in the cytosol. O-Acetyl-L-homoserine succinate-lyase (adding cysteine) (EC 2.5.1.48), encoded by ACFER_RS08995.
- H2O + L-Cysteine -> NH3 + Pyruvate + H+ + H2S in the cytosol. L-Cysteine hydrogen-sulfide-lyase (deaminating; pyruvate-forming) (EC 4.1.99.1, 4.4.1.1, 4.4.1.28), encoded by ACFER_RS10560.
- H2S + O-Succinyl-L-homoserine -> Succinate + Homocysteine in the cytosol. O4-succinyl-L-homoserine:hydrogen sulfide S-(3-amino-3-carboxypropyl)transferase (EC 2.5.1.-, 2.5.1.48), encoded by ACFER_RS00365.
- S-Adenosyl-L-methionine + Homocysteine <-> S-Adenosyl-homocysteine + L-Methionine + H+ in the cytosol. S-Adenosyl-L-methionine:L-homocysteine S-methyltransferase (EC 2.1.1.10), encoded by mmuM [ACFER_RS06945].
- H2O + ATP + L-Methionine -> Phosphate + PPi + S-Adenosyl-L-methionine + H+ in the cytosol. ATP:L-methionine S-adenosyltransferase (EC 2.5.1.6), encoded by metK [ACFER_RS01625].
- S-Adenosyl-L-methionine + H+ -> CO2 + S-Adenosylmethioninamine in the cytosol. S-adenosyl-L-methionine carboxy-lyase [(5-deoxy-5-adenosyl)(3-aminopropyl)methylsulfonium-forming] (EC 4.1.1.50), no gene assigned.
- Putrescine + S-Adenosylmethioninamine -> H+ + 5-Methylthioadenosine + Spermidine in the cytosol. S-Adenosylmethioninamine:putrescine 3-aminopropyltransferase (EC 2.5.1.16), encoded by speE [ACFER_RS09685] and ACFER_RS03580.
- Phosphate + 5-Methylthioadenosine <-> Adenine + methylthioribose-1-phosphate in the cytosol. S-methyl-5'-thioadenosine:phosphate S-methyl-5-thio-alpha-D-ribosyl-transferase (EC 2.4.2.28), encoded by mtnP [ACFER_RS06775].
- Homocysteine + 5-Methyltetrahydrofolate <-> L-Methionine + Tetrahydrofolate in the cytosol. 5-Methyltetrahydrofolate:L-homocysteine S-methyltransferase (EC 2.1.1.13), encoded by ACFER_RS09460 or ACFER_RS09465.
- H2S + O-Acetyl-L-homoserine -> Acetate + Homocysteine in the cytosol. O-acetyl-L-homoserine:hydrogen sulfide S-(3-amino-3-carboxypropyl)transferase (EC 2.5.1.49, 4.2.99.10), encoded by ACFER_RS00365.
- H2S2O3 + O-Acetyl-L-homoserine + trdrd -> Acetate + H+ + Sulfite + Homocysteine + trdox in the cytosol. O-acetyl-L-homoserine acetate-lyase (L-homocysteine forming), encoded by ACFER_RS00365.
- Succinyl-CoA + L-Homoserine -> CoA + O-Succinyl-L-homoserine in the cytosol. Succinyl-CoA:L-homoserine O-succinyltransferase (EC 2.3.1.46), encoded by ACFER_RS08835.
- H2O + O-Succinyl-L-homoserine -> NH3 + Succinate + H+ + 2-Oxobutyrate in the cytosol. O-Succinyl-L-homoserine succinate-lyase (deaminating; 2-oxobutanoate-forming) (EC 2.5.1.48, 4.3.1.-), encoded by ACFER_RS08995.

Genes: ACFER_RS10970, cysE, mmuM, cysK, mtnP, ACFER_RS00365, ACFER_RS10560, metK, ACFER_RS08995, ACFER_RS09460, ACFER_RS09465, speE, ACFER_RS03580, ACFER_RS08835

Subsystem: Cysteine and methionine metabolism